Pathway: 2-Oxocarboxylic acid metabolism - Xylanimonas allomyrinae
KEGG pathway xyl01210
Organism: Xylanimonas allomyrinae (Prokaryotes > Bacteria > Actinomycetota > Xylanimonas)
Projected from a reference pathway through KEGG orthologs, so not all of it need apply to this organism.
Only part of this genome's gene assignments is listed here.
Class: Pathway map

## Valine/isoleucine biosynthesis, pyruvate => valine / 2-oxobutanoate => isoleucine (module M00019, complete in this genome)
Step 1: Pyruvate => (S)-2-Acetolactate. (S)-2-Acetolactate + CO2 <=> 2 Pyruvate (R00226, EC 2.2.1.6). Catalysed by acetolactate synthase I/II/III large subunit: ET495_07770; acetolactate synthase I/III small subunit: ilvN (ET495_07765).
Step 2: (S)-2-Acetolactate <=> 3-Hydroxy-3-methyl-2-oxobutanoic acid (R05071, EC 1.1.1.86). Catalysed by ketol-acid reductoisomerase: ilvC (ET495_07760).
Step 3: 3-Hydroxy-3-methyl-2-oxobutanoic acid => (R)-2,3-Dihydroxy-3-methylbutanoate. (R)-2,3-Dihydroxy-3-methylbutanoate + NADP+ <=> 3-Hydroxy-3-methyl-2-oxobutanoic acid + NADPH + H+ (R04440, EC 1.1.1.86). Catalysed by ketol-acid reductoisomerase: ilvC.
Alternative to steps 2-3: (S)-2-Acetolactate => (R)-2,3-Dihydroxy-3-methylbutanoate. (R)-2,3-Dihydroxy-3-methylbutanoate + NADP+ <=> (S)-2-Acetolactate + NADPH + H+ (R04439, EC 1.1.1.86). Catalysed by ketol-acid reductoisomerase: ilvC.
Step 4: (R)-2,3-Dihydroxy-3-methylbutanoate => 3-Methyl-2-oxobutanoic acid. (R)-2,3-Dihydroxy-3-methylbutanoate <=> 3-Methyl-2-oxobutanoic acid + H2O (R04441, EC 4.2.1.9). Catalysed by dihydroxy-acid dehydratase: ET495_07790.
Step 5: 3-Methyl-2-oxobutanoic acid <=> L-Valine. L-Valine + 2-Oxoglutarate <=> 3-Methyl-2-oxobutanoic acid + L-Glutamate (R01214, EC 2.6.1.42). Catalysed by branched-chain amino acid aminotransferase: ET495_05635, ET495_07750.
Step 6: New starting compound: 2-Oxobutanoate => (S)-2-Aceto-2-hydroxybutanoate. Pyruvate + 2-Oxobutanoate <=> (S)-2-Aceto-2-hydroxybutanoate + CO2 (R08648, EC 2.2.1.6). Catalysed by acetolactate synthase I/II/III large subunit: ET495_07770; acetolactate synthase I/III small subunit: ilvN.
Step 7: (S)-2-Aceto-2-hydroxybutanoate <=> (R)-3-Hydroxy-3-methyl-2-oxopentanoate (R05069, EC 1.1.1.86). Catalysed by ketol-acid reductoisomerase: ilvC.
Step 8: (R)-3-Hydroxy-3-methyl-2-oxopentanoate => (R)-2,3-Dihydroxy-3-methylpentanoate. (R)-2,3-Dihydroxy-3-methylpentanoate + NADP+ <=> (R)-3-Hydroxy-3-methyl-2-oxopentanoate + NADPH + H+ (R05068, EC 1.1.1.86). Catalysed by ketol-acid reductoisomerase: ilvC.
Step 9: (R)-2,3-Dihydroxy-3-methylpentanoate => (S)-3-Methyl-2-oxopentanoic acid. (R)-2,3-Dihydroxy-3-methylpentanoate <=> (S)-3-Methyl-2-oxopentanoic acid + H2O (R05070, EC 4.2.1.9). Catalysed by dihydroxy-acid dehydratase: ET495_07790.
Step 10: (S)-3-Methyl-2-oxopentanoic acid <=> L-Isoleucine. L-Isoleucine + 2-Oxoglutarate <=> (S)-3-Methyl-2-oxopentanoic acid + L-Glutamate (R02199, EC 2.6.1.42). Catalysed by branched-chain amino acid aminotransferase: ET495_05635, ET495_07750.

## Citrate cycle, first carbon oxidation, oxaloacetate => 2-oxoglutarate (module M00010, complete in this genome)
Step 1: Oxaloacetate + Acetyl-CoA => Citrate. Citrate + CoA <=> Acetyl-CoA + H2O + Oxaloacetate (R00351, EC 2.3.3.1, 2.3.3.5). Catalysed by citrate synthase: ET495_00500; 2-methylcitrate synthase: ET495_08565.
Step 2: Citrate => Isocitrate. Citrate <=> cis-Aconitate + H2O (R01325, EC 4.2.1.3). Catalysed by aconitate hydratase A / 2-methylisocitrate dehydratase: ET495_05800. Then: Isocitrate <=> cis-Aconitate + H2O (R01900, EC 4.2.1.3). Catalysed by aconitate hydratase A / 2-methylisocitrate dehydratase: ET495_05800. Alternatively: Citrate <=> Isocitrate (R01324, EC 4.2.1.3). Catalysed by aconitate hydratase A / 2-methylisocitrate dehydratase: ET495_05800.
Step 3: Isocitrate => 2-Oxoglutarate. Isocitrate + NADP+ <=> Oxalosuccinate + NADPH + H+ (R01899, EC 1.1.1.42). Catalysed by isocitrate dehydrogenase: ET495_11520. Then: Oxalosuccinate <=> 2-Oxoglutarate + CO2 (R00268, EC 1.1.1.42). Catalysed by isocitrate dehydrogenase: ET495_11520. Alternatively: Isocitrate + NADP+ <=> 2-Oxoglutarate + CO2 + NADPH + H+ (R00267, EC 1.1.1.42). Catalysed by isocitrate dehydrogenase: ET495_11520.

## Ornithine biosynthesis, glutamate => ornithine (module M00028, complete in this genome)
Step 1: L-Glutamate => N-Acetyl-L-glutamate. Acetyl-CoA + L-Glutamate <=> CoA + N-Acetyl-L-glutamate (R00259, EC 2.3.1.1). Catalysed by amino-acid N-acetyltransferase: ET495_14990; glutamate N-acetyltransferase / amino-acid N-acetyltransferase: argJ (ET495_02820).
Step 2: N-Acetyl-L-glutamate => N-Acetyl-L-glutamate 5-phosphate. ATP + N-Acetyl-L-glutamate <=> ADP + N-Acetyl-L-glutamate 5-phosphate (R02649, EC 2.7.2.8). Catalysed by acetylglutamate kinase: argB (ET495_02825).
Step 3: N-Acetyl-L-glutamate 5-phosphate => N-Acetyl-L-glutamate 5-semialdehyde. N-Acetyl-L-glutamate 5-semialdehyde + Orthophosphate + NADP+ <=> N-Acetyl-L-glutamate 5-phosphate + NADPH + H+ (R03443, EC 1.2.1.38). Catalysed by N-acetyl-gamma-glutamyl-phosphate reductase: ET495_02815.
Step 4: N-Acetyl-L-glutamate 5-semialdehyde => N-Acetylornithine. N-Acetylornithine + 2-Oxoglutarate <=> N-Acetyl-L-glutamate 5-semialdehyde + L-Glutamate (R02283, EC 2.6.1.11). Catalysed by acetylornithine/N-succinyldiaminopimelate aminotransferase: ET495_02830.
Step 5: N-Acetylornithine => L-Ornithine. N-Acetylornithine + L-Glutamate <=> L-Ornithine + N-Acetyl-L-glutamate (R02282, EC 2.3.1.35). Catalysed by glutamate N-acetyltransferase / amino-acid N-acetyltransferase: argJ.

## Leucine biosynthesis, 2-oxoisovalerate => 2-oxoisocaproate (module M00432, partly present)
Step 1: 3-Methyl-2-oxobutanoic acid + Acetyl-CoA => alpha-Isopropylmalate. alpha-Isopropylmalate + CoA <=> Acetyl-CoA + 3-Methyl-2-oxobutanoic acid + H2O (R01213, EC 2.3.3.13). Catalysed by 2-isopropylmalate synthase: leuA (ET495_07065), ET495_07745.
Step 2: alpha-Isopropylmalate => (2R,3S)-3-Isopropylmalate. alpha-Isopropylmalate <=> 2-Isopropylmaleate + H2O (R03968, EC 4.2.1.33). Catalysed by 3-isopropylmalate/(R)-2-methylmalate dehydratase small subunit: leuD (ET495_07625). Then: (2R,3S)-3-Isopropylmalate <=> 2-Isopropylmaleate + H2O (R04001, EC 4.2.1.33). Catalysed by 3-isopropylmalate/(R)-2-methylmalate dehydratase small subunit: leuD.
Step 3: (2R,3S)-3-Isopropylmalate => 4-Methyl-2-oxopentanoate. (2R,3S)-3-Isopropylmalate + NAD+ <=> (2S)-2-Isopropyl-3-oxosuccinate + NADH + H+ (R04426, EC 1.1.1.85). Catalysed by 3-isopropylmalate dehydrogenase: ET495_07755. Then: 4-Methyl-2-oxopentanoate + CO2 <=> (2S)-2-Isopropyl-3-oxosuccinate (R01652). Non-enzymatic.

## Further reactions
(R)-2-Methylmalate => 2-Methylmaleate. (R)-2-Methylmalate <=> 2-Methylmaleate + H2O (R03896, EC 4.2.1.35). Catalysed by 3-isopropylmalate/(R)-2-methylmalate dehydratase small subunit: leuD.
2-Methylmaleate => D-erythro-3-Methylmalate. 2-Methylmaleate + H2O <=> D-erythro-3-Methylmalate (R03898, EC 4.2.1.35). Catalysed by 3-isopropylmalate/(R)-2-methylmalate dehydratase small subunit: leuD.
D-erythro-3-Methylmalate => 2-Oxobutanoate. 2-Oxobutanoate + CO2 + NADH + H+ <=> D-erythro-3-Methylmalate + NAD+ (R00994, EC 1.1.1.85). Catalysed by 3-isopropylmalate dehydrogenase: ET495_07755.
4-Phospho-L-aspartate => L-Aspartate 4-semialdehyde. L-Aspartate 4-semialdehyde + Orthophosphate + NADP+ <=> 4-Phospho-L-aspartate + NADPH + H+ (R02291, EC 1.2.1.11). Catalysed by aspartate-semialdehyde dehydrogenase: ET495_14495.
2-Oxoglutarate => Succinyl-CoA. 2-Oxoglutarate + CoA + NAD+ <=> Succinyl-CoA + CO2 + NADH + H+ (R08549, EC 1.2.1.105). Catalysed by dihydrolipoyl dehydrogenase: lpdA (ET495_07590); multifunctional 2-oxoglutarate metabolism enzyme: ET495_08605.
2-Oxoadipate => Glutaryl-CoA. 2-Oxoadipate + CoA + NAD+ <=> Glutaryl-CoA + CO2 + NADH + H+ (R01933, EC 1.2.1.-). Catalysed by dihydrolipoyl dehydrogenase: lpdA.
Pyruvate => Acetyl-CoA. Pyruvate + CoA + NAD+ <=> Acetyl-CoA + CO2 + NADH + H+ (R00209, EC 1.2.1.104). Catalysed by pyruvate dehydrogenase E1 component: aceE (ET495_06690); dihydrolipoyl dehydrogenase: lpdA; pyruvate dehydrogenase E2 component (dihydrolipoyllysine-residue acetyltransferase): sucB (ET495_06410).
3-Methyl-2-oxobutanoic acid => 2-Methylpropanoyl-CoA. 3-Methyl-2-oxobutanoic acid + CoA + NAD+ <=> 2-Methylpropanoyl-CoA + CO2 + NADH + H+ (R01210, EC 1.2.1.25). Catalysed by 2-oxoisovalerate dehydrogenase E1 component subunit alpha: pdhA (ET495_12135); 2-oxoisovalerate dehydrogenase E1 component subunit beta: ET495_12130; dihydrolipoyl dehydrogenase: lpdA; 2-oxoisovalerate dehydrogenase E2 component (dihydrolipoyl transacylase): ET495_12125.
2-Oxobutanoate <=> (S)-2-Aminobutanoate. (S)-2-Aminobutanoate + 2-Oxoglutarate <=> 2-Oxobutanoate + L-Glutamate (R10991, EC 2.6.1.42). Catalysed by branched-chain amino acid aminotransferase: ET495_05635, ET495_07750.
(S)-3-Methyl-2-oxopentanoic acid => (S)-2-Methylbutanoyl-CoA. (S)-3-Methyl-2-oxopentanoic acid + CoA + NAD+ <=> (S)-2-Methylbutanoyl-CoA + CO2 + NADH + H+ (R03171, EC 1.2.1.25). Catalysed by 2-oxoisovalerate dehydrogenase E1 component subunit alpha: pdhA; 2-oxoisovalerate dehydrogenase E1 component subunit beta: ET495_12130; dihydrolipoyl dehydrogenase: lpdA; 2-oxoisovalerate dehydrogenase E2 component (dihydrolipoyl transacylase): ET495_12125.
alpha-Isopropylmalate => (2R,3S)-3-Isopropylmalate. (2R,3S)-3-Isopropylmalate <=> alpha-Isopropylmalate (R10170, EC 4.2.1.33). Catalysed by 3-isopropylmalate/(R)-2-methylmalate dehydratase small subunit: leuD.
(2R,3S)-3-Isopropylmalate => 4-Methyl-2-oxopentanoate. (2R,3S)-3-Isopropylmalate + NAD+ <=> 4-Methyl-2-oxopentanoate + CO2 + NADH + H+ (R10052, EC 1.1.1.85). Catalysed by 3-isopropylmalate dehydrogenase: ET495_07755.
4-Methyl-2-oxopentanoate <=> L-Leucine. L-Leucine + 2-Oxoglutarate <=> 4-Methyl-2-oxopentanoate + L-Glutamate (R01090, EC 2.6.1.42). Catalysed by branched-chain amino acid aminotransferase: ET495_05635, ET495_07750.
4-Methyl-2-oxopentanoate => 3-Methylbutanoyl-CoA. 4-Methyl-2-oxopentanoate + CoA + NAD+ <=> 3-Methylbutanoyl-CoA + CO2 + NADH + H+ (R01651, EC 1.2.1.25). Catalysed by 2-oxoisovalerate dehydrogenase E1 component subunit alpha: pdhA; 2-oxoisovalerate dehydrogenase E1 component subunit beta: ET495_12130; dihydrolipoyl dehydrogenase: lpdA; 2-oxoisovalerate dehydrogenase E2 component (dihydrolipoyl transacylase): ET495_12125.
Links 2-Oxo-5-methylthiopentanoic acid and Homomethionine. 2-Oxo-5-methylthiopentanoic acid + L-Amino acid <=> Homomethionine + 2-Oxo acid (R08622, EC 2.6.1.-). Catalysed by branched-chain amino acid aminotransferase: ET495_05635, ET495_07750.
Links 2-Oxo-6-methylthiohexanoic acid and Dihomomethionine. 2-Oxo-6-methylthiohexanoic acid + L-Amino acid <=> Dihomomethionine + 2-Oxo acid (R08626, EC 2.6.1.-). Catalysed by branched-chain amino acid aminotransferase: ET495_05635, ET495_07750.

## Modules complete in this genome
Valine/isoleucine biosynthesis, pyruvate => valine / 2-oxobutanoate => isoleucine (M00019)
Ornithine biosynthesis, glutamate => ornithine (M00028)
Citrate cycle, first carbon oxidation, oxaloacetate => 2-oxoglutarate (M00010)
Pyruvate oxidation, pyruvate => acetyl-CoA (M00307)
